Path2Models BMID000000140400: Benzoxazinoid biosynthesis
Organism: Eubacterium limosum (strain KIST612)
1 reaction and 3 genes.
The model assigns no subsystems; reactions are grouped by the KEGG pathway of their KEGG reaction, so a group may be only a fragment of its pathway. Arrows are two-way because the pipeline did not curate directions.

1. (1S,2R)-1-C-(indol-3-yl)glycerol 3-phosphate D-glyceraldehyde-3-phosphate-lyase, EC 4.1.2.8, 4.2.1.20
   indole + D-glyceraldehyde 3-phosphate <-> (1S,2R)-1-C-(indol-3-yl)glycerol 3-phosphate(2-)  (intracellular)
   Genes: ELI_1668 or MetaCyc_GH0C_1665_MONOMER or MetaCyc_GH0C_1666_MONOMER
   KEGG R02340